Metabolic pathways - Alteromonas stellipolaris LMG 21856 (part 4 of 8)
KEGG pathway asp01100
Organism: Alteromonas stellipolaris LMG 21856 (Prokaryotes > Bacteria > other Gammaproteobacteria > Alteromonas)
The steps and any description are KEGG's general ones. This genome's genes are matched to them by orthology.

UDP-GlcA/GalA biosynthesis, UDP-Glc => UDP-GlcA => UDP-GalA (module M00999, complete in this genome)
Step 1: UDP-glucose <=> UDP-glucuronate. UDP-glucose + H2O + 2 NAD+ <=> UDP-glucuronate + 2 NADH + 2 H+ (R00286, EC 1.1.1.22). Catalysed by UDPglucose 6-dehydrogenase: AOR13_4057.
Step 2: UDP-glucuronate <=> UDP-D-galacturonate (R01385, EC 5.1.3.6). Catalysed by UDP-glucuronate 4-epimerase: AOR13_744.

Reductive pentose phosphate cycle (Calvin cycle) (module M00165, partly present)
Step 1: CO2 + D-Ribulose 1,5-bisphosphate <=> 3-Phospho-D-glycerate. Reaction R00024. No gene is listed for this step.
Step 2: 3-Phospho-D-glycerate <=> 3-Phospho-D-glyceroyl phosphate. Reaction R01512 (AOR13_2695), as in step 7 of module M00001.
Step 3: 3-Phospho-D-glyceroyl phosphate <=> D-Glyceraldehyde 3-phosphate. Reaction R01061 (AOR13_1164, AOR13_1172), as in step 6 of module M00001.
Step 4: D-Glyceraldehyde 3-phosphate <=> Glycerone phosphate. Reaction R01015 (AOR13_1754), as in step 5 of module M00001.
Step 5: D-Glyceraldehyde 3-phosphate + Glycerone phosphate <=> D-Fructose 1,6-bisphosphate. Reaction R01068 (AOR13_2694), as in step 4 of module M00001.
Step 6: D-Fructose 1,6-bisphosphate <=> D-Fructose 6-phosphate. Reaction R00762 (AOR13_3295), as in step 8 of module M00003.
Step 7: D-Fructose 6-phosphate + D-Glyceraldehyde 3-phosphate <=> D-Erythrose 4-phosphate + D-Xylulose 5-phosphate. Reaction R01067 (AOR13_2697), as in step 8 of module M00004.
Step 8: D-Erythrose 4-phosphate + Glycerone phosphate <=> Sedoheptulose 1,7-bisphosphate. Sedoheptulose 1,7-bisphosphate <=> Glycerone phosphate + D-Erythrose 4-phosphate (R01829, EC 4.1.2.13). Catalysed by fructose-bisphosphate aldolase, class I: AOR13_2694.
Step 9: From the product of step 7: D-Erythrose 4-phosphate + D-Fructose 6-phosphate <=> Sedoheptulose 7-phosphate + D-Glyceraldehyde 3-phosphate. Reaction R08575 (AOR13_382), as in step 7 of module M00004.
Step 10: From the product of step 8: Sedoheptulose 1,7-bisphosphate <=> Sedoheptulose 7-phosphate. Reaction R01845. No gene is listed for this step.
Step 11: Sedoheptulose 7-phosphate + D-Glyceraldehyde 3-phosphate <=> D-Ribose 5-phosphate + D-Xylulose 5-phosphate. Reaction R01641 (AOR13_2697), as in step 6 of module M00004.
Step 12: D-Ribose 5-phosphate <=> D-Ribulose 5-phosphate. Reaction R01056 (AOR13_463), as in step 5 of module M00004.
Step 13: From the product of step 11: D-Xylulose 5-phosphate <=> D-Ribulose 5-phosphate. Reaction R01529 (AOR13_3109), as in step 4 of module M00004.
Step 14: D-Ribulose 5-phosphate <=> D-Ribulose 1,5-bisphosphate. ATP + D-Ribulose 5-phosphate <=> ADP + D-Ribulose 1,5-bisphosphate (R01523, EC 2.7.1.19). Catalysed by phosphoribulokinase: AOR13_3671.

Methionine biosynthesis, aspartate => homoserine => methionine (module M00017, partly present)
Step 1: L-Aspartate <=> 4-Phospho-L-aspartate. Reaction R00480 (AOR13_2775, AOR13_376), as in step 1 of module M00016.
Step 2: 4-Phospho-L-aspartate <=> L-Aspartate 4-semialdehyde. Reaction R02291 (AOR13_1031, AOR13_2192), as in step 2 of module M00016.
Step 3: L-Aspartate 4-semialdehyde <=> L-Homoserine. Reaction R01773 (AOR13_376), as in step 3 of module M00018. Alternatively: Reaction R01775 (AOR13_376), as in step 3 of module M00018.
Step 4: L-Homoserine <=> O-Succinyl-L-homoserine. Succinyl-CoA + L-Homoserine <=> CoA + O-Succinyl-L-homoserine (R01777, EC 2.3.1.46). Catalysed by homoserine O-acetyltransferase/O-succinyltransferase: AOR13_2099; homoserine O-succinyltransferase/O-acetyltransferase: AOR13_2434.
Step 5: O-Succinyl-L-homoserine <=> L-Cystathionine. Reaction R03260. No gene is listed for this step.
Step 6: From the product of step 3: L-Homoserine <=> O-Phospho-L-homoserine. Reaction R01771 (AOR13_377), as in step 4 of module M00018.
Step 7: O-Phospho-L-homoserine <=> L-Cystathionine. Reaction R13363. No gene is listed for this step.
Step 8: L-Cystathionine <=> L-Homocysteine. L-Cystathionine + H2O <=> L-Homocysteine + Ammonia + Pyruvate (R01286, EC 4.4.1.13). Catalysed by cysteine-S-conjugate beta-lyase: AOR13_1577, AOR13_279.
Step 9: L-Homocysteine <=> L-Methionine. 5-Methyltetrahydrofolate + L-Homocysteine <=> Tetrahydrofolate + L-Methionine (R00946, EC 2.1.1.13). Catalysed by 5-methyltetrahydrofolate--homocysteine methyltransferase: AOR13_2432. Alternatively: 5-Methyltetrahydropteroyltri-L-glutamate + L-Homocysteine <=> Tetrahydropteroyltri-L-glutamate + L-Methionine (R04405, EC 2.1.1.14). Catalysed by 5-methyltetrahydropteroyltriglutamate--homocysteine methyltransferase: AOR13_1728.

Reductive citrate cycle (Arnon-Buchanan cycle) (module M00173, partly present)
Step 1: Acetyl-CoA <=> Pyruvate. Reaction R01196 or R10866. No gene is listed for this step.
Step 2: Pyruvate <=> Phosphoenolpyruvate. ATP + Pyruvate + H2O <=> AMP + Phosphoenolpyruvate + Orthophosphate (R00199, EC 2.7.9.2). Catalysed by pyruvate, water dikinase: AOR13_1830.
Step 3: Phosphoenolpyruvate <=> Oxaloacetate. Orthophosphate + Oxaloacetate <=> H2O + Phosphoenolpyruvate + CO2 (R00345, EC 4.1.1.31). Catalysed by phosphoenolpyruvate carboxylase: AOR13_49.
Step 4: Oxaloacetate <=> (S)-Malate. Reaction R00342 (AOR13_46), as in step 10 of module M00009.
Step 5: (S)-Malate <=> Fumarate. Reaction R01082 (AOR13_1490, AOR13_287), as in step 9 of module M00009.
Step 6: Fumarate <=> Succinate. Reaction R02164 (AOR13_1405, AOR13_1406, AOR13_1403, AOR13_1404), as in step 8 of module M00009.
Step 7: Succinate <=> Succinyl-CoA. Reaction R00405 (AOR13_1410, AOR13_1409), as in step 7 of module M00009.
Step 8: Succinyl-CoA <=> 2-Oxoglutarate. Reaction R01197. No gene is listed for this step.
Step 9: 2-Oxoglutarate <=> Isocitrate. Reaction R00267 (AOR13_1792), as in step 3 of module M00009.
Step 10: Isocitrate <=> cis-Aconitate. Reaction R01900 (AOR13_2777, AOR13_2780, AOR13_3166), as in step 2 of module M00009.
Step 11: cis-Aconitate <=> Citrate. Reaction R01325 (AOR13_2777, AOR13_2780, AOR13_3166), as in step 2 of module M00009.
Step 12: Citrate <=> (3S)-Citryl-CoA. Reaction R01322. No gene is listed for this step.
Step 13: (3S)-Citryl-CoA <=> Oxaloacetate + Acetyl-CoA. Reaction R00354. No gene is listed for this step.

KDO2-lipid A biosynthesis, Raetz pathway, LpxL-LpxM type (module M00060, partly present)
Step 1: UDP-N-acetyl-alpha-D-glucosamine <=> UDP-3-O-(3-hydroxytetradecanoyl)-N-acetylglucosamine. (3R)-3-Hydroxytetradecanoyl-[acyl-carrier protein] + UDP-N-acetyl-alpha-D-glucosamine <=> Acyl-carrier protein + UDP-3-O-(3-hydroxytetradecanoyl)-N-acetylglucosamine (R04567, EC 2.3.1.129). Catalysed by UDP-N-acetylglucosamine acyltransferase: AOR13_2536.
Step 2: UDP-3-O-(3-hydroxytetradecanoyl)-N-acetylglucosamine <=> UDP-3-O-(3-hydroxytetradecanoyl)-D-glucosamine. UDP-3-O-(3-hydroxytetradecanoyl)-N-acetylglucosamine + H2O <=> UDP-3-O-(3-hydroxytetradecanoyl)-D-glucosamine + Acetate (R04587, EC 3.5.1.108). Catalysed by UDP-3-O-[3-hydroxymyristoyl] N-acetylglucosamine deacetylase: AOR13_432.
Step 3: UDP-3-O-(3-hydroxytetradecanoyl)-D-glucosamine <=> UDP-2,3-bis(3-hydroxytetradecanoyl)glucosamine. UDP-3-O-(3-hydroxytetradecanoyl)-D-glucosamine + (3R)-3-Hydroxytetradecanoyl-[acyl-carrier protein] <=> UDP-2,3-bis(3-hydroxytetradecanoyl)glucosamine + Acyl-carrier protein (R04550, EC 2.3.1.191). Catalysed by UDP-3-O-[3-hydroxymyristoyl] glucosamine N-acyltransferase: AOR13_870.
Step 4: UDP-2,3-bis(3-hydroxytetradecanoyl)glucosamine <=> Lipid X. UDP-2,3-bis(3-hydroxytetradecanoyl)glucosamine + H2O <=> UMP + Lipid X (R04549, EC 3.6.1.54). Catalysed by UDP-2,3-diacylglucosamine hydrolase: AOR13_1056.
Step 5: UDP-2,3-bis(3-hydroxytetradecanoyl)glucosamine + Lipid X <=> Lipid A disaccharide. UDP-2,3-bis(3-hydroxytetradecanoyl)glucosamine + Lipid X <=> UDP + Lipid A disaccharide (R04606, EC 2.4.1.182). Catalysed by lipid-A-disaccharide synthase: AOR13_2535.
Step 6: Lipid A disaccharide <=> 2,3,2'3'-Tetrakis(3-hydroxytetradecanoyl)-D-glucosaminyl-1,6-beta-D-glucosamine 1,4'-bisphosphate. Reaction R04657. No gene is listed for this step.
Step 7: 2,3,2'3'-Tetrakis(3-hydroxytetradecanoyl)-D-glucosaminyl-1,6-beta-D-glucosamine 1,4'-bisphosphate <=> 3-Deoxy-D-manno-octulosonyl-lipid IV(A). 2,3,2'3'-Tetrakis(3-hydroxytetradecanoyl)-D-glucosaminyl-1,6-beta-D-glucosamine 1,4'-bisphosphate + CMP-3-deoxy-D-manno-octulosonate <=> 3-Deoxy-D-manno-octulosonyl-lipid IV(A) + CMP (R04658, EC 2.4.99.12). Catalysed by 3-deoxy-D-manno-octulosonic-acid transferase: AOR13_3150.
Step 8: 3-Deoxy-D-manno-octulosonyl-lipid IV(A) <=> KDO2-lipid IVA. 3-Deoxy-D-manno-octulosonyl-lipid IV(A) + CMP-3-deoxy-D-manno-octulosonate <=> KDO2-lipid IVA + CMP (R05074, EC 2.4.99.13). Catalysed by 3-deoxy-D-manno-octulosonic-acid transferase: AOR13_3150.
Step 9: KDO2-lipid IVA <=> Lauroyl-KDO2-lipid IV(A). Dodecanoyl-[acyl-carrier protein] + KDO2-lipid IVA <=> Lauroyl-KDO2-lipid IV(A) + Acyl-carrier protein (R05146, EC 2.3.1.241). Catalysed by Kdo2-lipid IVA lauroyltransferase/acyltransferase: AOR13_710.
Step 10: Lauroyl-KDO2-lipid IV(A) <=> KDO2-lipid A. Reaction R05075. No gene is listed for this step.

C5 isoprenoid biosynthesis, non-mevalonate pathway (module M00096, partly present)
Step 1: D-Glyceraldehyde 3-phosphate + Pyruvate <=> 1-Deoxy-D-xylulose 5-phosphate. Pyruvate + D-Glyceraldehyde 3-phosphate <=> 1-Deoxy-D-xylulose 5-phosphate + CO2 (R05636, EC 2.2.1.7). Catalysed by 1-deoxy-D-xylulose-5-phosphate synthase: AOR13_880.
Step 2: 1-Deoxy-D-xylulose 5-phosphate <=> 2-C-Methyl-D-erythritol 4-phosphate. 2-C-Methyl-D-erythritol 4-phosphate + NADP+ <=> 1-Deoxy-D-xylulose 5-phosphate + NADPH + H+ (R05688, EC 1.1.1.267). Catalysed by 1-deoxy-D-xylulose-5-phosphate reductoisomerase: AOR13_2541.
Step 3: 2-C-Methyl-D-erythritol 4-phosphate <=> 4-(Cytidine 5'-diphospho)-2-C-methyl-D-erythritol. 2-C-Methyl-D-erythritol 4-phosphate + CTP <=> 4-(Cytidine 5'-diphospho)-2-C-methyl-D-erythritol + Diphosphate (R05633, EC 2.7.7.60). Catalysed by 2-C-methyl-D-erythritol 4-phosphate cytidylyltransferase: AOR13_2955.
Step 4: 4-(Cytidine 5'-diphospho)-2-C-methyl-D-erythritol <=> 2-Phospho-4-(cytidine 5'-diphospho)-2-C-methyl-D-erythritol. 4-(Cytidine 5'-diphospho)-2-C-methyl-D-erythritol + ATP <=> 2-Phospho-4-(cytidine 5'-diphospho)-2-C-methyl-D-erythritol + ADP (R05634, EC 2.7.1.148). Catalysed by 4-diphosphocytidyl-2-C-methyl-D-erythritol kinase: AOR13_2049.
Step 5: 2-Phospho-4-(cytidine 5'-diphospho)-2-C-methyl-D-erythritol <=> 2-C-Methyl-D-erythritol 2,4-cyclodiphosphate. 2-Phospho-4-(cytidine 5'-diphospho)-2-C-methyl-D-erythritol <=> 2-C-Methyl-D-erythritol 2,4-cyclodiphosphate + CMP (R05637, EC 4.6.1.12). Catalysed by 2-C-methyl-D-erythritol 2,4-cyclodiphosphate synthase: AOR13_2956.
Step 6: 2-C-Methyl-D-erythritol 2,4-cyclodiphosphate <=> 1-Hydroxy-2-methyl-2-butenyl 4-diphosphate. 2-C-Methyl-D-erythritol 2,4-cyclodiphosphate + 2 Reduced ferredoxin <=> 1-Hydroxy-2-methyl-2-butenyl 4-diphosphate + H2O + 2 Oxidized ferredoxin (R08689, EC 1.17.7.1). Catalysed by (E)-4-hydroxy-3-methylbut-2-enyl-diphosphate synthase: AOR13_788. Alternatively: 1-Hydroxy-2-methyl-2-butenyl 4-diphosphate + H2O + Oxidized flavodoxin <=> 2-C-Methyl-D-erythritol 2,4-cyclodiphosphate + Reduced flavodoxin (R10859, EC 1.17.7.3). Catalysed by (E)-4-hydroxy-3-methylbut-2-enyl-diphosphate synthase: AOR13_788.
Step 7: 1-Hydroxy-2-methyl-2-butenyl 4-diphosphate <=> Isopentenyl diphosphate. 1-Hydroxy-2-methyl-2-butenyl 4-diphosphate + 2 Reduced ferredoxin + 2 H+ <=> Isopentenyl diphosphate + 2 Oxidized ferredoxin + H2O (R05884, EC 1.17.7.4). Catalysed by 4-hydroxy-3-methylbut-2-en-1-yl diphosphate reductase: AOR13_833.
Step 8: Isopentenyl diphosphate <=> Dimethylallyl diphosphate. Reaction R01123. No gene is listed for this step.

Photorespiration (module M00532, partly present)
Step 1: D-Ribulose 1,5-bisphosphate <=> 2-Phosphoglycolate + 3-Phospho-D-glycerate. Reaction R03140. No gene is listed for this step.
Step 2: 2-Phosphoglycolate <=> Glycolate. 2-Phosphoglycolate + H2O <=> Glycolate + Orthophosphate (R01334, EC 3.1.3.18). Catalysed by phosphoglycolate phosphatase: AOR13_1860.
Step 3: Glycolate + Oxygen <=> Glyoxylate + Hydrogen peroxide. Reaction R00475. No gene is listed for this step.
Step 4: Hydrogen peroxide => Oxygen. 2 Hydrogen peroxide <=> Oxygen + 2 H2O (R00009, EC 1.11.1.6). Catalysed by catalase: AOR13_1078, AOR13_13.
Step 5: From the product of step 3: Glyoxylate + L-Glutamate <=> 2-Oxoglutarate + Glycine. Glycine + 2-Oxoglutarate <=> Glyoxylate + L-Glutamate (R00372, EC 2.6.1.44). Catalysed by alanine-glyoxylate transaminase / serine-glyoxylate transaminase / serine-pyruvate transaminase: AOR13_1500.
- Alternative to step 5: Glyoxylate <=> Glycine. L-Alanine + Glyoxylate <=> Pyruvate + Glycine (R00369, EC 2.6.1.44). Catalysed by alanine-glyoxylate transaminase / serine-glyoxylate transaminase / serine-pyruvate transaminase: AOR13_1500.
Step 6: Glycine <=> L-Serine. Reaction R00945 (AOR13_3417, AOR13_871), as in step 4 of module M00975.
Step 7: L-Serine + Glyoxylate <=> Hydroxypyruvate + Glycine (R00588, EC 2.6.1.45). Catalysed by alanine-glyoxylate transaminase / serine-glyoxylate transaminase / serine-pyruvate transaminase: AOR13_1500.
Step 8: Hydroxypyruvate <=> D-Glycerate. D-Glycerate + NAD+ <=> Hydroxypyruvate + NADH + H+ (R01388, EC 1.1.1.29). Catalysed by glycerate dehydrogenase: AOR13_3580.
Step 9: D-Glycerate <=> 3-Phospho-D-glycerate. ATP + D-Glycerate <=> ADP + 3-Phospho-D-glycerate (R01514, EC 2.7.1.31). Catalysed by D-glycerate 3-kinase: AOR13_1665.
Step 10: From the product of step 7: Glycine <=> Ammonia. Reaction R01221 (AOR13_487, AOR13_451, AOR13_485, AOR13_486), as in step 4 of module M00621.

Pimeloyl-ACP biosynthesis, BioC-BioH pathway, malonyl-ACP => pimeloyl-ACP (module M00572, partly present)
Step 1: Malonyl-[acyl-carrier protein] <=> Malonyl-[acp] methyl ester. S-Adenosyl-L-methionine + Malonyl-[acyl-carrier protein] <=> S-Adenosyl-L-homocysteine + Malonyl-[acp] methyl ester (R09543, EC 2.1.1.197). Catalysed by malonyl-CoA O-methyltransferase: AOR13_2162.
Step 2: Malonyl-[acp] methyl ester <=> 3-Ketoglutaryl-[acp] methyl ester. Malonyl-[acp] methyl ester + Malonyl-[acyl-carrier protein] <=> 3-Ketoglutaryl-[acp] methyl ester + CO2 + Acyl-carrier protein (R10115, EC 2.3.1.179, 2.3.1.41). Catalysed by 3-oxoacyl-[acyl-carrier-protein] synthase I: AOR13_1027; 3-oxoacyl-[acyl-carrier-protein] synthase II: AOR13_1851.
Step 3: 3-Ketoglutaryl-[acp] methyl ester <=> 3-Hydroxyglutaryl-[acp] methyl ester. 3-Ketoglutaryl-[acp] methyl ester + NADPH + H+ <=> 3-Hydroxyglutaryl-[acp] methyl ester + NADP+ (R10116, EC 1.1.1.100). Catalysed by 3-oxoacyl-[acyl-carrier protein] reductase: AOR13_173, AOR13_1822, AOR13_1853, AOR13_2474, AOR13_673.
Step 4: 3-Hydroxyglutaryl-[acp] methyl ester <=> Enoylglutaryl-[acp] methyl ester. 3-Hydroxyglutaryl-[acp] methyl ester <=> Enoylglutaryl-[acp] methyl ester + H2O (R10117, EC 4.2.1.59). Catalysed by 3-hydroxyacyl-[acyl-carrier-protein] dehydratase: AOR13_2537.
Step 5: Enoylglutaryl-[acp] methyl ester <=> Glutaryl-[acp] methyl ester. Reaction R10118. No gene is listed for this step.
Step 6: Glutaryl-[acp] methyl ester <=> 3-Ketopimeloyl-[acp] methyl ester. Glutaryl-[acp] methyl ester + Malonyl-[acyl-carrier protein] <=> 3-Ketopimeloyl-[acp] methyl ester + CO2 + Acyl-carrier protein (R10119, EC 2.3.1.179, 2.3.1.41). Catalysed by 3-oxoacyl-[acyl-carrier-protein] synthase I: AOR13_1027; 3-oxoacyl-[acyl-carrier-protein] synthase II: AOR13_1851.
Step 7: 3-Ketopimeloyl-[acp] methyl ester <=> 3-Hydroxypimeloyl-[acp] methyl ester. 3-Ketopimeloyl-[acp] methyl ester + NADPH + H+ <=> 3-Hydroxypimeloyl-[acp] methyl ester + NADP+ (R10120, EC 1.1.1.100). Catalysed by 3-oxoacyl-[acyl-carrier protein] reductase: AOR13_173, AOR13_1822, AOR13_1853, AOR13_2474, AOR13_673.
Step 8: 3-Hydroxypimeloyl-[acp] methyl ester <=> Enoylpimeloyl-[acp] methyl ester. 3-Hydroxypimeloyl-[acp] methyl ester <=> Enoylpimeloyl-[acp] methyl ester + H2O (R10121, EC 4.2.1.59). Catalysed by 3-hydroxyacyl-[acyl-carrier-protein] dehydratase: AOR13_2537.
Step 9: Enoylpimeloyl-[acp] methyl ester <=> Pimeloyl-[acyl-carrier protein] methyl ester. Reaction R10122. No gene is listed for this step.
Step 10: Pimeloyl-[acyl-carrier protein] methyl ester <=> Pimeloyl-[acyl-carrier protein]. Pimeloyl-[acyl-carrier protein] methyl ester + H2O <=> Pimeloyl-[acyl-carrier protein] + Methanol (R09725, EC 3.1.1.85). Catalysed by pimeloyl-[acyl-carrier protein] methyl ester esterase: AOR13_3622.

Thiamine biosynthesis, prokaryotes, AIR (+ DXP/tyrosine) => TMP/TPP (module M00127, partly present)
Step 1: Sulfur-carrier protein <=> Adenylyl-[sulfur-carrier protein]. Sulfur-carrier protein + ATP <=> Adenylyl-[sulfur-carrier protein] + Diphosphate (R07459, EC 2.7.7.73). Catalysed by sulfur carrier protein ThiS adenylyltransferase: AOR13_3378.
Step 2: Adenylyl-[sulfur-carrier protein] <=> Thiocarboxy-[sulfur-carrier protein]. Reaction R07461. No gene is listed for this step.
Step 3: New starting compound: L-Tyrosine <=> Iminoglycine. L-Tyrosine + S-Adenosyl-L-methionine + Reduced acceptor <=> Iminoglycine + 4-Cresol + 5'-Deoxyadenosine + L-Methionine + Acceptor (R10246, EC 4.1.99.19). Catalysed by 2-iminoacetate synthase: AOR13_3381.
Step 4: 1-Deoxy-D-xylulose 5-phosphate + Iminoglycine + Thiocarboxy-[sulfur-carrier protein] <=> 2-[(2R,5Z)-2-Carboxy-4-methylthiazol-5(2H)-ylidene]ethyl phosphate. 1-Deoxy-D-xylulose 5-phosphate + Iminoglycine + Thiocarboxy-[sulfur-carrier protein] <=> 2-[(2R,5Z)-2-Carboxy-4-methylthiazol-5(2H)-ylidene]ethyl phosphate + Sulfur-carrier protein + 2 H2O (R10247, EC 2.8.1.10). Catalysed by thiazole synthase: AOR13_3380.
Step 5: 2-[(2R,5Z)-2-Carboxy-4-methylthiazol-5(2H)-ylidene]ethyl phosphate <=> 2-(2-Carboxy-4-methylthiazol-5-yl)ethyl phosphate. Reaction R09977. No gene is listed for this step.
Step 6: New starting compound: Aminoimidazole ribotide <=> 4-Amino-2-methyl-5-(phosphooxymethyl)pyrimidine. Aminoimidazole ribotide + S-Adenosyl-L-methionine <=> 4-Amino-2-methyl-5-(phosphooxymethyl)pyrimidine + 5'-Deoxyadenosine + L-Methionine + Formate + CO (R03472, EC 4.1.99.17). Catalysed by phosphomethylpyrimidine synthase: AOR13_3376.
Step 7: 4-Amino-2-methyl-5-(phosphooxymethyl)pyrimidine <=> 4-Amino-5-hydroxymethyl-2-methylpyrimidine diphosphate. ATP + 4-Amino-2-methyl-5-(phosphooxymethyl)pyrimidine <=> ADP + 4-Amino-5-hydroxymethyl-2-methylpyrimidine diphosphate (R04509, EC 2.7.4.7). Catalysed by hydroxymethylpyrimidine kinase / phosphomethylpyrimidine kinase / thiamine-phosphate diphosphorylase: AOR13_3377.
Step 8: 4-Amino-5-hydroxymethyl-2-methylpyrimidine diphosphate + 2-(2-Carboxy-4-methylthiazol-5-yl)ethyl phosphate <=> Thiamin monophosphate. 4-Amino-5-hydroxymethyl-2-methylpyrimidine diphosphate + 2-(2-Carboxy-4-methylthiazol-5-yl)ethyl phosphate <=> Thiamin monophosphate + Diphosphate + CO2 (R10712, EC 2.5.1.3). Catalysed by hydroxymethylpyrimidine kinase / phosphomethylpyrimidine kinase / thiamine-phosphate diphosphorylase: AOR13_3377.
Step 9: Thiamin monophosphate <=> Thiamin diphosphate. ATP + Thiamin monophosphate <=> ADP + Thiamin diphosphate (R00617, EC 2.7.4.16). Catalysed by thiamine-monophosphate kinase: AOR13_878.

PreQ1 biosynthesis, GTP => 7-Aminomethyl-7-deazaguanine (module M00988, partly present)
Step 1: GTP <=> Formamidopyrimidine nucleoside triphosphate. Reaction R00428 (AOR13_3886), as in step 1 of module M00126.
Step 2: Formamidopyrimidine nucleoside triphosphate <=> 2,5-Diaminopyrimidine nucleoside triphosphate. Reaction R05046 (AOR13_3886), as in step 2 of module M00126.
Step 3: 2,5-Diaminopyrimidine nucleoside triphosphate <=> 2,5-Diamino-6-(5'-triphosphoryl-3',4'-trihydroxy-2'-oxopentyl)-amino-4-oxopyrimidine. Reaction R05048 (AOR13_3886), as in step 3 of module M00126.
Step 4: 2,5-Diamino-6-(5'-triphosphoryl-3',4'-trihydroxy-2'-oxopentyl)-amino-4-oxopyrimidine <=> 7,8-Dihydroneopterin 3'-triphosphate. Reaction R04639 (AOR13_3886), as in step 4 of module M00126.
Step 5: 7,8-Dihydroneopterin 3'-triphosphate <=> 6-Carboxy-5,6,7,8-tetrahydropterin. Reaction R09959. No gene is listed for this step.
Step 6: 6-Carboxy-5,6,7,8-tetrahydropterin <=> 7-Carboxy-7-carbaguanine. 6-Carboxy-5,6,7,8-tetrahydropterin <=> 7-Carboxy-7-carbaguanine + Ammonia (R10002, EC 4.3.99.3). Catalysed by 7-carboxy-7-deazaguanine synthase: AOR13_2298.
Step 7: 7-Carboxy-7-carbaguanine <=> 7-Cyano-7-carbaguanine. 2 ATP + Ammonia + 7-Carboxy-7-carbaguanine <=> 2 AMP + 2 Diphosphate + 7-Cyano-7-carbaguanine (R09978, EC 6.3.4.20). Catalysed by 7-cyano-7-deazaguanine synthase: AOR13_2299.
Step 8: 7-Cyano-7-carbaguanine <=> 7-Aminomethyl-7-carbaguanine. 7-Aminomethyl-7-carbaguanine + 2 NADP+ <=> 7-Cyano-7-carbaguanine + 2 NADPH + 2 H+ (R07605, EC 1.7.1.13). Catalysed by 7-cyano-7-deazaguanine reductase: AOR13_2566.

De novo pyrimidine biosynthesis, glutamine (+ PRPP) => UMP (module M00051, partly present)
Step 1: L-Glutamine <=> Carbamoyl phosphate. 2 ATP + L-Glutamine + HCO3- + H2O <=> 2 ADP + Orthophosphate + L-Glutamate + Carbamoyl phosphate (R00575, EC 6.3.5.5). Catalysed by carbamoyl-phosphate synthase large subunit: AOR13_2084; carbamoyl-phosphate synthase small subunit: AOR13_2085.
Step 2: Carbamoyl phosphate <=> N-Carbamoyl-L-aspartate. Carbamoyl phosphate + L-Aspartate <=> Orthophosphate + N-Carbamoyl-L-aspartate (R01397, EC 2.1.3.2). Catalysed by aspartate carbamoyltransferase catalytic subunit: AOR13_3125.
Step 3: N-Carbamoyl-L-aspartate <=> (S)-Dihydroorotate. (S)-Dihydroorotate + H2O <=> N-Carbamoyl-L-aspartate (R01993, EC 3.5.2.3). Catalysed by dihydroorotase: AOR13_3894.
Step 4: (S)-Dihydroorotate <=> Orotate. (S)-Dihydroorotate + Quinone <=> Orotate + Hydroquinone (R01868, EC 1.3.5.2). Catalysed by dihydroorotate dehydrogenase: AOR13_1515.
Step 5: Orotate + 5-Phospho-alpha-D-ribose 1-diphosphate <=> Orotidine 5'-phosphate. Orotidine 5'-phosphate + Diphosphate <=> Orotate + 5-Phospho-alpha-D-ribose 1-diphosphate (R01870, EC 2.4.2.10). Catalysed by orotate phosphoribosyltransferase: AOR13_3562.
Step 6: Orotidine 5'-phosphate <=> UMP. Orotidine 5'-phosphate <=> UMP + CO2 (R00965, EC 4.1.1.23). Catalysed by orotidine-5'-phosphate decarboxylase: AOR13_1603.

F420 biosynthesis, archaea (module M00378, partly present)
Step 1: 5-Amino-6-(1-D-ribitylamino)uracil <=> 5-Amino-5-(4-hydroxybenzyl)-6-(D-ribitylimino)-5,6-dihydrouracil. 5-Amino-6-(1-D-ribitylamino)uracil + L-Tyrosine + S-Adenosyl-L-methionine <=> 5-Amino-5-(4-hydroxybenzyl)-6-(D-ribitylimino)-5,6-dihydrouracil + Iminoglycine + L-Methionine + 5'-Deoxyadenosine (R12161, EC 2.5.1.147). Catalysed by FO synthase: AOR13_3368, AOR13_3369.
Step 2: 5-Amino-5-(4-hydroxybenzyl)-6-(D-ribitylimino)-5,6-dihydrouracil <=> 7,8-Didemethyl-8-hydroxy-5-deazariboflavin. 5-Amino-5-(4-hydroxybenzyl)-6-(D-ribitylimino)-5,6-dihydrouracil + S-Adenosyl-L-methionine <=> 7,8-Didemethyl-8-hydroxy-5-deazariboflavin + Ammonia + L-Methionine + 5'-Deoxyadenosine (R12162, EC 4.3.1.32). Catalysed by FO synthase: AOR13_3368, AOR13_3369.
Step 3: New starting compound: (2S)-2-Phospholactate <=> (2S)-Lactyl-2-diphospho-5'-guanosine. (2S)-2-Phospholactate + GTP <=> (2S)-Lactyl-2-diphospho-5'-guanosine + Diphosphate (R09397, EC 2.7.7.68). Catalysed by 2-phospho-L-lactate/phosphoenolpyruvate guanylyltransferase: AOR13_3371.
Step 4: (2S)-Lactyl-2-diphospho-5'-guanosine + 7,8-Didemethyl-8-hydroxy-5-deazariboflavin <=> Coenzyme F420-0. 7,8-Didemethyl-8-hydroxy-5-deazariboflavin + (2S)-Lactyl-2-diphospho-5'-guanosine <=> Coenzyme F420-0 + GMP (R09398, EC 2.7.8.28). Catalysed by LPPG:FO 2-phospho-L-lactate transferase: AOR13_3370.
Step 5: Coenzyme F420-0 <=> Coenzyme F420-1. Coenzyme F420-0 + GTP + L-Glutamate <=> Coenzyme F420-1 + GDP + Orthophosphate (R09399, EC 6.3.2.31). Catalysed by coenzyme F420-0:L-glutamate ligase / coenzyme F420-1:gamma-L-glutamate ligase: AOR13_3372.
Step 6: Coenzyme F420-1 <=> Coenzyme F420. Coenzyme F420-1 + GTP + L-Glutamate <=> Coenzyme F420 + GDP + Orthophosphate (R09400, EC 6.3.2.34). Catalysed by coenzyme F420-0:L-glutamate ligase / coenzyme F420-1:gamma-L-glutamate ligase: AOR13_3372.

Petrobactin biosynthesis, spermidine => petrobactin (module M01060, partly present)
Step 1: 3-Dehydroshikimate <=> 3,4-Dihydroxybenzoate. 3-Dehydroshikimate <=> 3,4-Dihydroxybenzoate + H2O (R01627, EC 4.2.1.118). Catalysed by 3-dehydroshikimate dehydratase: AOR13_246.
Step 2: 3,4-Dihydroxybenzoate <=> (3,4-Dihydroxybenzoyl)adenylate. ATP + 3,4-Dihydroxybenzoate <=> Diphosphate + (3,4-Dihydroxybenzoyl)adenylate (R12576, EC 6.2.1.62). Catalysed by 3,4-dihydroxybenzoate---[aryl-carrier protein] ligase: AOR13_248.
Step 3: (3,4-Dihydroxybenzoyl)adenylate <=> 3,4-Dihydroxybenzoyl-[aryl-carrier protein]. (3,4-Dihydroxybenzoyl)adenylate + Aryl-carrier protein <=> AMP + 3,4-Dihydroxybenzoyl-[aryl-carrier protein] (R12577, EC 6.2.1.62). Catalysed by 3,4-dihydroxybenzoate---[aryl-carrier protein] ligase: AOR13_248.
Step 4: New starting compound: Spermidine + Citrate <=> N-Citryl-spermidine. Spermidine + Citrate + ATP <=> N-Citryl-spermidine + AMP + Diphosphate (R12596, EC 6.3.2.-). Catalysed by spermidine-citrate ligase: AOR13_250.
Step 5: N-Citryl-spermidine <=> N8,N'8-Citryl-bis(spermidine). N-Citryl-spermidine + Spermidine + ATP <=> N8,N'8-Citryl-bis(spermidine) + AMP + Diphosphate (R12598, EC 6.3.2.-). Catalysed by 3,4-dihydroxybenzoyl-citryl-spermidine/N-citryl-spermidine--spermidine ligase: AOR13_249.
Step 6: N8,N'8-Citryl-bis(spermidine) <=> N1-(3,4-Dihydroxybenzoyl)-N8,N'8-citryl-bis(spermidine). N8,N'8-Citryl-bis(spermidine) + 3,4-Dihydroxybenzoyl-[aryl-carrier protein] <=> N1-(3,4-Dihydroxybenzoyl)-N8,N'8-citryl-bis(spermidine) + Aryl-carrier protein (R12600). Catalysed by petrobactin synthase: AOR13_247.
Step 7: From the product of step 4: N-Citryl-spermidine + 3,4-Dihydroxybenzoyl-[aryl-carrier protein] <=> N1-(3,4-Dihydroxybenzoyl)-N8-citryl spermidine. N-Citryl-spermidine + 3,4-Dihydroxybenzoyl-[aryl-carrier protein] <=> N1-(3,4-Dihydroxybenzoyl)-N8-citryl spermidine + Aryl-carrier protein (R12597). Catalysed by petrobactin synthase: AOR13_247.
Step 8: N1-(3,4-Dihydroxybenzoyl)-N8-citryl spermidine <=> N1-(3,4-Dihydroxybenzoyl)-N8,N'8-citryl-bis(spermidine). N1-(3,4-Dihydroxybenzoyl)-N8-citryl spermidine + Spermidine + ATP <=> N1-(3,4-Dihydroxybenzoyl)-N8,N'8-citryl-bis(spermidine) + AMP + Diphosphate (R12599, EC 6.3.2.-). Catalysed by 3,4-dihydroxybenzoyl-citryl-spermidine/N-citryl-spermidine--spermidine ligase: AOR13_249.
Step 9: N1-(3,4-Dihydroxybenzoyl)-N8,N'8-citryl-bis(spermidine) <=> Petrobactin. N1-(3,4-Dihydroxybenzoyl)-N8,N'8-citryl-bis(spermidine) + 3,4-Dihydroxybenzoyl-[aryl-carrier protein] <=> Petrobactin + Aryl-carrier protein (R12601). Catalysed by petrobactin synthase: AOR13_247.

Tyrosine degradation, tyrosine => homogentisate (module M00044, partly present)
Step 1: L-Tyrosine <=> 3-(4-Hydroxyphenyl)pyruvate. L-Tyrosine + 2-Oxoglutarate <=> 3-(4-Hydroxyphenyl)pyruvate + L-Glutamate (R00734, EC 2.6.1.1, 2.6.1.9). Catalysed by aspartate aminotransferase: AOR13_1685; histidinol-phosphate aminotransferase: AOR13_1212, AOR13_142, AOR13_949.
Step 2: 3-(4-Hydroxyphenyl)pyruvate <=> Homogentisate. 3-(4-Hydroxyphenyl)pyruvate + Oxygen <=> Homogentisate + CO2 (R02521, EC 1.13.11.27). Catalysed by 4-hydroxyphenylpyruvate dioxygenase: AOR13_2015.
Step 3: Homogentisate <=> 4-Maleylacetoacetate. Homogentisate + Oxygen <=> 4-Maleylacetoacetate (R02519, EC 1.13.11.5). Catalysed by homogentisate 1,2-dioxygenase: AOR13_2014.
Step 4: 4-Maleylacetoacetate <=> 4-Fumarylacetoacetate (R03181, EC 5.2.1.2). Catalysed by maleylacetoacetate isomerase: AOR13_2399.
Step 5: 4-Fumarylacetoacetate <=> Acetoacetate + Fumarate. Acetoacetate + Fumarate <=> 4-Fumarylacetoacetate + H2O (R01364, EC 3.7.1.2). Catalysed by fumarylacetoacetate (FAA) hydrolase: AOR13_2400.

Pantothenate biosynthesis, valine/L-aspartate => pantothenate (module M00119, partly present)
Step 1: L-Valine <=> 3-Methyl-2-oxobutanoic acid. Reaction R01214 (AOR13_3594), as in step 5 of module M00019.
Step 2: 3-Methyl-2-oxobutanoic acid <=> 2-Dehydropantoate. 5,10-Methylenetetrahydrofolate + 3-Methyl-2-oxobutanoic acid + H2O <=> Tetrahydrofolate + 2-Dehydropantoate (R01226, EC 2.1.2.11). Catalysed by 3-methyl-2-oxobutanoate hydroxymethyltransferase: AOR13_3940.
Step 3: 2-Dehydropantoate <=> (R)-Pantoate. (R)-Pantoate + NADP+ <=> 2-Dehydropantoate + NADPH + H+ (R02472, EC 1.1.1.169). Catalysed by 2-dehydropantoate 2-reductase: AOR13_2196, AOR13_2355.
Step 4: New starting compound: L-Aspartate <=> beta-Alanine. L-Aspartate <=> beta-Alanine + CO2 (R00489, EC 4.1.1.15). Catalysed by glutamate decarboxylase: AOR13_3938.
Step 5: (R)-Pantoate + beta-Alanine <=> Pantothenate. ATP + (R)-Pantoate + beta-Alanine <=> AMP + Diphosphate + Pantothenate (R02473, EC 6.3.2.1). Catalysed by pantoate--beta-alanine ligase: AOR13_3939.

Pyrimidine deoxyribonucleotide biosynthesis, UDP => dTTP (module M00938, partly present)
Step 1: UDP <=> dUDP. Reaction R02018 (AOR13_1614, AOR13_1615), as in step 7 of module M00053.
Step 2: dUDP <=> dUTP. Reaction R02331 (AOR13_784), as in step 8 of module M00053.
Step 3: dUTP <=> dUMP. Reaction R02100. No gene is listed for this step.
Step 4: dUMP <=> dTMP. dUMP + 5,10-Methylenetetrahydrofolate <=> Dihydrofolate + dTMP (R02101, EC 2.1.1.45). Catalysed by thymidylate synthase: AOR13_2939.
Step 5: dTMP <=> dTDP. ATP + dTMP <=> ADP + dTDP (R02094, EC 2.7.4.9). Catalysed by dTMP kinase: AOR13_1848.
Step 6: dTDP <=> dTTP. ATP + dTDP <=> ADP + dTTP (R02093, EC 2.7.4.6). Catalysed by nucleoside-diphosphate kinase: AOR13_784.

Ornithine biosynthesis, glutamate => ornithine (module M00028, partly present)
Step 1: L-Glutamate <=> N-Acetyl-L-glutamate. Acetyl-CoA + L-Glutamate <=> CoA + N-Acetyl-L-glutamate (R00259, EC 2.3.1.1). Catalysed by amino-acid N-acetyltransferase: AOR13_3083.
Step 2: N-Acetyl-L-glutamate <=> N-Acetyl-L-glutamate 5-phosphate. ATP + N-Acetyl-L-glutamate <=> ADP + N-Acetyl-L-glutamate 5-phosphate (R02649, EC 2.7.2.8). Catalysed by acetylglutamate kinase: AOR13_3079.
Step 3: N-Acetyl-L-glutamate 5-phosphate <=> N-Acetyl-L-glutamate 5-semialdehyde. N-Acetyl-L-glutamate 5-semialdehyde + Orthophosphate + NADP+ <=> N-Acetyl-L-glutamate 5-phosphate + NADPH + H+ (R03443, EC 1.2.1.38). Catalysed by N-acetyl-gamma-glutamyl-phosphate reductase: AOR13_3078.
Step 4: N-Acetyl-L-glutamate 5-semialdehyde <=> N-Acetylornithine. N-Acetylornithine + 2-Oxoglutarate <=> N-Acetyl-L-glutamate 5-semialdehyde + L-Glutamate (R02283, EC 2.6.1.11). Catalysed by acetylornithine/N-succinyldiaminopimelate aminotransferase: AOR13_3113.
Step 5: N-Acetylornithine <=> L-Ornithine. Reaction R00669 or R02282. No gene is listed for this step.

Pyrimidine degradation, uracil => beta-alanine, thymine => 3-aminoisobutanoate (module M00046, partly present)
Step 1: Uracil <=> 5,6-Dihydrouracil. Reaction R00978 or R00977. No gene is listed for this step.
Step 2: 5,6-Dihydrouracil <=> 3-Ureidopropionate. 5,6-Dihydrouracil + H2O <=> 3-Ureidopropionate (R02269, EC 3.5.2.2). Catalysed by dihydropyrimidinase: AOR13_3361.
Step 3: 3-Ureidopropionate <=> beta-Alanine. 3-Ureidopropionate + H2O <=> beta-Alanine + CO2 + Ammonia (R00905, EC 3.5.1.6). Catalysed by beta-ureidopropionase / N-carbamoyl-L-amino-acid hydrolase: AOR13_3363.
Step 4: New starting compound: Thymine <=> (R)-5,6-Dihydrothymine. Reaction R01415 or R11026. No gene is listed for this step.
